One subsystem of miBC2022_Anaerocaecibacter_muris_CLA_AA_M11-draft (thh32/MiMiC2), a genome-scale metabolic model of an organism or community that the file does not name: 6 reactions and 1 gene.

1. 4-hydroxybenzaldehyde:NAD+ oxidoreductase, EC 1.2.1.28
   H2O + NAD + p-Hydroxybenzaldehyde ⇌ 2 H+ + NADH + 4-Hydroxybenzoate  (cytosol)
   Genes: NODE_2_length_399085_cov_448.486211_332841_331573

2. Benzaldehyde:NAD+ oxidoreductase, EC 1.2.1.28
   H2O + NAD + Benzaldehyde ⇌ 2 H+ + NADH + Benzoate  (cytosol)
   Genes: NODE_2_length_399085_cov_448.486211_332841_331573

3. p-Methylbenzaldehyde:NADP+ oxidoreductase, EC 1.2.1.7
   H2O + NADP + p-Tolualdehyde ⇌ 2 H+ + NADPH + Toluate  (cytosol)
   Genes: NODE_2_length_399085_cov_448.486211_332841_331573

4. rxn03934, EC 1.2.1.7
   H2O + NADP + o-Tolualdehyde ⇌ 2 H+ + NADPH + o-Toluate  (cytosol)
   Genes: NODE_2_length_399085_cov_448.486211_332841_331573

5. rxn03935, EC 1.2.1.7
   H2O + NADP + m-Tolualdehyde ⇌ 2 H+ + NADPH + m-toluate  (cytosol)
   Genes: NODE_2_length_399085_cov_448.486211_332841_331573

6. 3-hydroxybenzaldehyde:NAD+ oxidoreductase, EC 1.2.1.28
   H2O + NAD + 3-Hydroxybenzaldehyde ⇌ 2 H+ + NADH + 3-Hydroxybenzoate  (cytosol)
   Genes: NODE_2_length_399085_cov_448.486211_332841_331573

Subsystem: benzoate biosynthesis II (CoA-independent, non-beta-oxidative)